Vitamin A metabolism in Streptococcus agalactiae STIR CD 24
Subsystem of AGORA2 Streptococcus agalactiae STIR CD 24, a genome-scale metabolic model of Streptococcus agalactiae STIR CD 24, version 2.01. It holds 4 reactions and 6 genes.

reaction | equation | compartment | EC | gene rule | PMID
Retinol Dehydrogenase (All-Trans) | NAD+ + All-trans-Retinol <=> H+ + NADH + All-trans-Retinal | cytosol | 1.1.1.1, 1.1.1.105 | QOR44_RS07990 [WP_001200719.1] or SAG0128_RS111615 or SAG0128_RS111620 | -
Retinol Isomerase (11-Cis) | All-trans-Retinol <=> 11-cis-retinol | cytosol | 5.2.1.7 | tpiA [WP_000087883.1] | -
Long-Chain-Alcohol O-Fatty-Acyltransferase | Palmitoyl-CoA (n-C16:0CoA) + 11-cis-retinol <=> 11-Cis-Retinyl-Palmitate + CoA | cytosol | 2.3.1.75, 2.3.1.76, 2.3.1.135 | WP_032455489.1 or SAG0128_RS119845 | -
Acyl-CoA:retinol O-acyltransferase | Acyl coenzyme A + All-trans-Retinol <=> Retinyl Ester + CoA + H+ | cytosol | - | SAG0128_RS119845 or WP_032455489.1 | -

Genes: WP_032455489.1, SAG0128_RS119845, QOR44_RS07990, SAG0128_RS111615, SAG0128_RS111620, tpiA